Generated by homology with MetaCyc database (JunGeng/Microbiota-D3): 5-aminoimidazole ribonucleotide biosynthesis I
Organism: Phocaeicola plebeius DSM 17135
3 reactions and 3 genes.

reaction | equation | compartment | EC | gene rule | PMID
phosphoribosylaminemdashglycine ligase;phosphoribosylglycinamidine synthetase;phosphoribosylglycinamide ligase | 5-phospho-beta-D-ribosylamine + ATP + glycine => N1-(5-phospho-beta-D-ribosyl)glycinamide + ADP + H+ + phosphate | system | 6.3.4.13 | purD | -
phosphoribosylformylglycinamidine synthase;phosphoribosylformylglycinamide synthetase;phosphoribosylformylglycinamidine synthetase | N2-formyl-N1-(5-phospho-beta-D-ribosyl)glycinamide + ATP + L-glutamine + H2O => 2-(formamido)-N1-(5-phospho-beta-D-ribosyl)acetamidine + ADP + L-glutamate + H+ + phosphate | system | 6.3.5.3 | purL | -
amidophosphoribosyltransferase;phosphoribosylpyrophosphate amidotransferase | 5-phospho-beta-D-ribosylamine + L-glutamate + diphosphate <=> L-glutamine + 5-phospho-alpha-D-ribose 1-diphosphate + H2O | system | 2.4.2.14 | BACPLE_RS13960 | -

Genes: purD, purL, BACPLE_RS13960